# Sulfur relay system - Streptococcus suis SC84 (serotype 2)
KEGG pathway sss04122
Organism: Streptococcus suis SC84 (serotype 2) (Prokaryotes > Bacteria > Bacilli > Streptococcus)
Derived from the reference map by orthology, which does not show that the pathway is active here.
Class: Genetic Information Processing > Folding, sorting and degradation

Ubiquitin and ubiquitin-like proteins (Ubls) are signalling messengers that control many cellular functions, such as cell proliferation, apoptosis, and DNA repair. It is suggested that Ub-protein modification evolved from prokaryotic sulfurtransfer systems. Molybdenum cofactor (Moco) and thiamin are sulfur-containing cofactors whose biosynthesis includes a key sulfur transfer step that uses unique sulfur carrier proteins, MoaD and ThiS. Ubiquitin, MoaD, and ThiS are all structurally related proteins whose C-termini are activated through adenylation by homologous E1-like enzymes. s2T biosynthesis may share similar chemistry with Moco and thiamin synthesis. In Saccharomyces cerevisiae, Urm1 and Uba4 function as part of a ubl protein conjugation system, though they have sequence homology to bacterial sulfur-transfer enzymes and the ability to function in sulfur transfer.

[Interactions and regulation (reference wiring, genes placed by orthology)]
- SSUSC84_0962 [iscS]/SSUSC84_0689 [iscS] activates thiI.

[Genes]
- SSUSC84_0962: putative cysteine desulfurase [K04487; EC 2.8.1.7]
- SSUSC84_0689: putative cysteine desulfhydrase [K04487; EC 2.8.1.7]
- SSUSC84_1965: putative tRNA (5-methylaminomethyl-2-thiouridylate)-methyltransferase [K00566; EC 2.8.1.13]
- thiI (SSUSC84_0690): putative thiamine biosynthesis protein [K03151; EC 2.8.1.4]
